fatty acid elongation -- saturated in an organism or community that the file does not name
Subsystem of HOT1A3_ProkkaAnnotation_gapfill_model_SEED_model (wosnat/HOT1A3-model), a genome-scale metabolic model of an organism or community that the file does not name. It holds 3 reactions and 6 genes.
The model file names no subsystems; reactions are grouped by the subsystem or pathway that their identifiers have in BiGG, VMH, KEGG or MetaCyc, so a group may be only a fragment of its pathway.

- 3-Hydroxy-octanoyl-ACPs → H2O + (2E)-Octenoyl-[acp] in the cytosol_0. (3R)-3-hydroxyoctanoyl-[acyl-carrier protein] hydro-lyase (oct-2-enoyl-[acyl-carrier protein]-forming) (EC 4.2.1.59), encoded by ACZ81_RS10285 or ACZ81_RS04880.
- O-(S-3R-hydroxyoctadecanoylpantetheine-4'-phosphoryl)-L-serine residue → H2O + (2E)-Octadecenoyl-[acp] in the cytosol_0. 3-hydroxystearoyl-[acyl-carrier protein] dehydratase (EC 4.2.1.59), encoded by ACZ81_RS10285 or ACZ81_RS04880.
- NADP + O-(S-3R-hydroxyoctadecanoylpantetheine-4'-phosphoryl)-L-serine residue ⇌ NADPH + H+ + 3-Oxostearoyl-[acp] in the cytosol_0. 3-oxo-stearoyl-[acyl-carrier protein] reductase (EC 1.1.1.100), encoded by ACZ81_RS12200 or ACZ81_RS08565 or ACZ81_RS05950 or ACZ81_RS07930.

Genes: ACZ81_RS10285, ACZ81_RS04880, ACZ81_RS12200, ACZ81_RS08565, ACZ81_RS05950, ACZ81_RS07930